83558.19 (emmamglass/PATHGENN): Monoterpenoid biosynthesis
Organism: Chlamydia pneumoniae
3 reactions and 1 gene.
The model file names no subsystems; reactions are grouped by the subsystem or pathway that their identifiers have in BiGG, VMH, KEGG or MetaCyc, so a group may be only a fragment of its pathway.

reaction | equation | compartment | EC | gene rule | PMID
rxn01786_c: (-)-Limonene,NADPH:oxygen oxidoreductase (6-hydroxylating) | Limonene + NADPH + O2 + H+ => (-)-trans-Carveol + H2O + NADP | cytosol | 1.14.13.48 | ag:AAC25032 | -
rxn19263_c: Carveol Dehydrogenase | NADP + (-)-trans-Carveol <=> Carvol + NADPH + H+ | cytosol | 1.1.1.243 | ag:AAC25032 | -
rxn01788_c: (-)-Limonene,NADPH:oxygen oxidoreductase (7-hydroxylating) | NADPH + O2 + H+ + Limonene => Perillyl alcohol + H2O + NADP | cytosol | 1.14.13.49 | ag:AAC25032 | -